Cardiolipin Biosynthesis CL(15:0/a-15:0/16:0/17:0) (SMP0662833)

Organism: Rattus norvegicus
Category: Metabolite Pathway / Metabolic
Propagated by homology from SMP0222319

Description
Cardiolipin (CL) is an important component of the inner mitochondrial membrane where it constitutes about 20% of the total lipid composition. It is essential for the optimal function of numerous enzymes that are involved in mitochondrial energy metabolism (Wikipedia). Cardiolipin biosynthesis occurs mainly in the mitochondria, but there also exists an alternative synthesis route for CDP-diacylglycerol that takes place in the endoplasmic reticulum. This second route may supplement this pathway. All membrane-localized enzymes are coloured dark green in the image. First, dihydroxyacetone phosphate (or glycerone phosphate) from glycolysis is used by the cytosolic enzyme glycerol-3-phosphate dehydrogenase [NAD(+)] to synthesize sn-glycerol 3-phosphate. Second, the mitochondrial outer membrane enzyme glycerol-3-phosphate acyltransferase esterifies an acyl-group to the sn-1 position of sn-glycerol 3-phosphate to form 1-acyl-sn-glycerol 3-phosphate (lysophosphatidic acid or LPA). Third, the enzyme 1-acyl-sn-glycerol-3-phosphate acyltransferase converts LPA into phosphatidic acid (PA or 1,2-diacyl-sn-glycerol 3-phosphate) by esterifying an acyl-group to the sn-2 position of the glycerol backbone. PA is then transferred to the inner mitochondrial membrane to continue cardiolipin synthesis. Fourth, magnesium-dependent phosphatidate cytidylyltransferase catalyzes the conversion of PA into CDP-diacylglycerol. Fifth, CDP-diacylglycerol--glycerol-3-phosphate 3-phosphatidyltransferase synthesizes phosphatidylglycerophosphate (PGP). Sixth, phosphatidylglycerophosphatase and protein-tyrosine phosphatase dephosphorylates PGP to form phosphatidylglycerol (PG). Last, cardiolipin synthase catalyzes the synthesis of cardiolipin by transferring a phosphatidyl group from a second CDP-diacylglycerol to PG. It requires a divalent metal cation cofactor.

References
PMID 15057822, PMID 22673903, PMID 15489334, PMID 15632090